filtered-Reactions.tbl (DriesClose/Validation-PaRMMoSaHN): PWY66-429
Organism: an organism or community that the file does not name
9 reactions and 5 genes.

reaction | equation | compartment | EC | gene rule | PMID
rxn05343_c0: Octanoyl-[acyl-carrier protein]:malonyl-[acyl-carrier-protein] C-acyltransferase (decarboxylating) | H+ + Octanoyl-ACP + Malonyl-acyl-carrierprotein- → CO2 + 3-oxodecanoyl-acp + ACP | cytosol | 2.3.1.179, 2.3.1.41 | BCPNCO_10345 or BCPNCO_18235 or BCPNCO_18245 or BCPNCO_18260 or BCPNCO_19560 | -
rxn05349_c0: acetyl-CoA:[acyl-carrier-protein] S-acetyltransferase | Acetyl-CoA + ACP ⇌ CoA + Acetyl-ACP | cytosol | 2.3.1.180 | BCPNCO_18245 or BCPNCO_18260 | -
rxn05347_c0: Acyl-[acyl-carrier-protein]:malonyl-[acyl-carrier-protein] C-acyltransferase (decarboxylating) | H+ + Malonyl-acyl-carrierprotein- + Acetyl-ACP → CO2 + Acetoacetyl-ACP + ACP | cytosol | 2.3.1.179, 2.3.1.41 | BCPNCO_10345 or BCPNCO_18235 or BCPNCO_18245 or BCPNCO_18260 or BCPNCO_19560 | -
rxn05465_c0: Malonyl-CoA:[acyl-carrier-protein] S-malonyltransferase | Malonyl-CoA + ACP → CoA + Malonyl-acyl-carrierprotein- | cytosol | 2.3.1.39 | BCPNCO_18245 | -
rxn05344_c0: Tetradecanoyl-[acyl-carrier protein]:malonyl-[acyl-carrier-protein] C-acyltransferase (decarboxylating) | H+ + Myristoyl-ACP + Malonyl-acyl-carrierprotein- → CO2 + 3-oxohexadecanoyl-acp + ACP | cytosol | 2.3.1.179, 2.3.1.41 | BCPNCO_10345 or BCPNCO_18235 or BCPNCO_18245 or BCPNCO_18260 or BCPNCO_19560 | -
rxn05345_c0: dodecanoyl-[acyl-carrier-protein]:malonyl-[acyl-carrier-protein] C-acyltransferase (decarboxylating) | H+ + Dodecanoyl-ACP + Malonyl-acyl-carrierprotein- → CO2 + 3-oxotetradecanoyl-acp + ACP | cytosol | 2.3.1.179, 2.3.1.41 | BCPNCO_10345 or BCPNCO_18235 or BCPNCO_18245 or BCPNCO_18260 or BCPNCO_19560 | -
rxn05346_c0: butyryl-[acyl-carrier protein]:malonyl-[acyl-carrier-protein] C-acyltransferase (decarboxylating) | H+ + Butyryl-ACP + Malonyl-acyl-carrierprotein- → CO2 + 3-Oxohexanoyl-[acp] + ACP | cytosol | 2.3.1.179, 2.3.1.41 | BCPNCO_10345 or BCPNCO_18235 or BCPNCO_18245 or BCPNCO_18260 or BCPNCO_19560 | -
rxn05348_c0: Decanoyl-[acyl-carrier protein]:malonyl-[acyl-carrier-protein] C-acyltransferase (decarboxylating) | H+ + Decanoyl-ACP + Malonyl-acyl-carrierprotein- → CO2 + 3-oxododecanoyl-acp + ACP | cytosol | 2.3.1.179, 2.3.1.41 | BCPNCO_10345 or BCPNCO_18235 or BCPNCO_18245 or BCPNCO_18260 or BCPNCO_19560 | -
rxn05350_c0: hexanoyl-[acyl-carrier protein]:malonyl-[acyl-carrier-protein] C-acyltransferase (decarboxylating) | H+ + Hexanoyl-ACP + Malonyl-acyl-carrierprotein- → CO2 + 3-oxooctanoyl-acp + ACP | cytosol | 2.3.1.179, 2.3.1.41 | BCPNCO_10345 or BCPNCO_18235 or BCPNCO_18245 or BCPNCO_18260 or BCPNCO_19560 | -